Pathway: Novobiocin biosynthesis - Pseudomonas chlororaphis subsp. piscium
KEGG pathway pchp00401
Organism: Pseudomonas chlororaphis subsp. piscium (Prokaryotes > Bacteria > other Gammaproteobacteria > Pseudomonas)
Derived from the reference map by orthology, which does not show that the pathway is active here.
Only part of this genome's gene assignments is listed here.
Class: Metabolism > Biosynthesis of other secondary metabolites

[Reactions]
- L-Tyrosine <=> 3-(4-Hydroxyphenyl)pyruvate. L-Tyrosine + 2-Oxoglutarate <=> 3-(4-Hydroxyphenyl)pyruvate + L-Glutamate (R00734, EC 2.6.1.1, 2.6.1.57). Catalysed by aspartate aminotransferase: C4K32_1678; aromatic-amino-acid transaminase: C4K32_2083.
- Prephenate => 3-(4-Hydroxyphenyl)pyruvate. Prephenate + NAD+ <=> 3-(4-Hydroxyphenyl)pyruvate + CO2 + NADH + H+ (R01728, EC 1.3.1.12). Catalysed by cyclohexadieny/prephenate dehydrogenase / 3-phosphoshikimate 1-carboxyvinyltransferase: C4K32_4489.
